A KEGG organism pathway
Organism: Mycolicibacterium gilvum Spyr1 (Prokaryotes > Bacteria > Actinomycetota > Mycolicibacterium)
Genes are placed on KEGG's reference pathway by orthology. The organism may not use every step.

Reaction sequence 1
Step 1: Cob(II)yrinate a,c diamide => Adenosyl cobyrinate a,c diamide. 2 ATP + 2 Cob(II)yrinate a,c diamide + [Reduced NADPH---hemoprotein reductase] <=> 2 Triphosphate + 2 Adenosyl cobyrinate a,c diamide + [Oxidized NADPH---hemoprotein reductase] (R12184, EC 2.5.1.17). Catalysed by cob(I)alamin adenosyltransferase: Mspyr1_17530; cob(I)alamin adenosyltransferase: Mspyr1_33940.
Step 2: Adenosyl cobyrinate a,c diamide => Adenosyl cobyrinate hexaamide. Adenosyl cobyrinate a,c diamide + 4 L-Glutamine + 4 ATP + 4 H2O <=> Adenosyl cobyrinate hexaamide + 4 L-Glutamate + 4 Orthophosphate + 4 ADP (R05225, EC 6.3.5.10). Catalysed by adenosylcobyric acid synthase: Mspyr1_03960.
Step 3: Adenosyl cobyrinate hexaamide => Adenosyl cobinamide. ATP + Adenosyl cobyrinate hexaamide + (R)-1-Aminopropan-2-ol <=> ADP + Orthophosphate + Adenosyl cobinamide (R07302, EC 6.3.1.10). Catalysed by adenosylcobinamide-phosphate synthase: Mspyr1_22290.
Step 4: Adenosyl cobinamide => Adenosyl cobinamide phosphate. Adenosyl cobinamide + ATP <=> Adenosyl cobinamide phosphate + ADP (R05221, EC 2.7.1.156). Catalysed by adenosylcobinamide kinase / adenosylcobinamide-phosphate guanylyltransferase: Mspyr1_04010. Alternatively: Adenosyl cobinamide + GTP <=> Adenosyl cobinamide phosphate + GDP (R06558, EC 2.7.1.156). Catalysed by adenosylcobinamide kinase / adenosylcobinamide-phosphate guanylyltransferase: Mspyr1_04010.
  Alternative to steps 3-4: Adenosyl cobyrinate hexaamide => Adenosyl cobinamide phosphate. Adenosyl cobyrinate hexaamide + D-1-Aminopropan-2-ol O-phosphate + ATP <=> Adenosyl cobinamide phosphate + ADP + Orthophosphate (R06529, EC 6.3.1.10). Catalysed by adenosylcobinamide-phosphate synthase: Mspyr1_22290.
Step 5: Adenosyl cobinamide phosphate => Adenosine-GDP-cobinamide. Adenosyl cobinamide phosphate + GTP <=> Adenosine-GDP-cobinamide + Diphosphate (R05222, EC 2.7.7.62). Catalysed by adenosylcobinamide kinase / adenosylcobinamide-phosphate guanylyltransferase: Mspyr1_04010.
Step 6: New starting compound: Dimethylbenzimidazole => N1-(5-Phospho-alpha-D-ribosyl)-5,6-dimethylbenzimidazole. Nicotinate D-ribonucleotide + Dimethylbenzimidazole <=> Nicotinate + N1-(5-Phospho-alpha-D-ribosyl)-5,6-dimethylbenzimidazole + H+ (R04148, EC 2.4.2.21). Catalysed by nicotinate-nucleotide--dimethylbenzimidazole phosphoribosyltransferase: Mspyr1_22740.
Step 7: N1-(5-Phospho-alpha-D-ribosyl)-5,6-dimethylbenzimidazole => alpha-Ribazole. N1-(5-Phospho-alpha-D-ribosyl)-5,6-dimethylbenzimidazole + H2O <=> alpha-Ribazole + Orthophosphate (R04594, EC 3.1.3.73). Catalysed by ribonuclease H / adenosylcobalamin/alpha-ribazole phosphatase: Mspyr1_22350.
Step 8: Adenosine-GDP-cobinamide + alpha-Ribazole => Cobamide coenzyme. Cobamide coenzyme + GMP <=> Adenosine-GDP-cobinamide + alpha-Ribazole (R05223, EC 2.7.8.26). Catalysed by adenosylcobinamide-GDP ribazoletransferase: Mspyr1_22730.

Reaction sequence 2
Step 1: L-Glutamyl-tRNA(Glu) => (S)-4-Amino-5-oxopentanoate. L-Glutamyl-tRNA(Glu) + NADPH + H+ <=> (S)-4-Amino-5-oxopentanoate + tRNA(Glu) + NADP+ (R04109, EC 1.2.1.70). Catalysed by glutamyl-tRNA reductase: Mspyr1_07200.
Step 2: (S)-4-Amino-5-oxopentanoate => 5-Aminolevulinate. 5-Aminolevulinate <=> (S)-4-Amino-5-oxopentanoate (R02272, EC 5.4.3.8). Catalysed by glutamate-1-semialdehyde 2,1-aminomutase: Mspyr1_07340.
Step 3: 5-Aminolevulinate => Porphobilinogen. 2 5-Aminolevulinate <=> Porphobilinogen + 2 H2O (R00036, EC 4.2.1.24). Catalysed by porphobilinogen synthase: Mspyr1_07230.
Step 4: Porphobilinogen => Hydroxymethylbilane. 4 Porphobilinogen + H2O <=> Hydroxymethylbilane + 4 Ammonia (R00084, EC 2.5.1.61). Catalysed by hydroxymethylbilane synthase: Mspyr1_07210.
Step 5: Hydroxymethylbilane => Uroporphyrinogen III. Hydroxymethylbilane <=> Uroporphyrinogen III + H2O (R03165, EC 4.2.1.75). Catalysed by uroporphyrinogen-III synthase: Mspyr1_03750; uroporphyrinogen III methyltransferase / synthase: Mspyr1_07220.
Step 6: Uroporphyrinogen III => Coproporphyrinogen III. Uroporphyrinogen III <=> Coproporphyrinogen III + 4 CO2 (R03197, EC 4.1.1.37). Catalysed by uroporphyrinogen decarboxylase: Mspyr1_32640.
Step 7: Coproporphyrinogen III => Coproporphyrin III. Coproporphyrinogen III + 3 Oxygen <=> Coproporphyrin III + 3 Hydrogen peroxide (R04178, EC 1.3.3.15). Catalysed by protoporphyrinogen/coproporphyrinogen III oxidase: Mspyr1_32630.
Step 8: Coproporphyrin III => Fe-coproporphyrin III. Fe-coproporphyrin III + 2 H+ <=> Coproporphyrin III + Fe2+ (R11329, EC 4.99.1.9). Catalysed by protoporphyrin/coproporphyrin ferrochelatase: Mspyr1_30020.
Step 9: Fe-coproporphyrin III => Heme. Fe-coproporphyrin III + 2 Hydrogen peroxide <=> Heme + 2 CO2 + 4 H2O (R11522, EC 1.3.98.5). Catalysed by hydrogen peroxide-dependent heme synthase: Mspyr1_32620.

Reaction sequence 3
Step 1: L-Glutamyl-tRNA(Glu) => (S)-4-Amino-5-oxopentanoate. Reaction R04109 (Mspyr1_07200), as in step 1 of reaction sequence 2.
Step 2: (S)-4-Amino-5-oxopentanoate => 5-Aminolevulinate. Reaction R02272 (Mspyr1_07340), as in step 2 of reaction sequence 2.
Step 3: 5-Aminolevulinate => Porphobilinogen. Reaction R00036 (Mspyr1_07230), as in step 3 of reaction sequence 2.
Step 4: Porphobilinogen => Hydroxymethylbilane. Reaction R00084 (Mspyr1_07210), as in step 4 of reaction sequence 2.
Step 5: Hydroxymethylbilane => Uroporphyrinogen III. Reaction R03165 (Mspyr1_03750, Mspyr1_07220), as in step 5 of reaction sequence 2.
Step 6: Uroporphyrinogen III => Precorrin 2. 2 S-Adenosyl-L-methionine + Uroporphyrinogen III <=> 2 S-Adenosyl-L-homocysteine + Precorrin 2 (R03194, EC 2.1.1.107). Catalysed by uroporphyrin-III C-methyltransferase / precorrin-2 dehydrogenase / sirohydrochlorin ferrochelatase: Mspyr1_33920; uroporphyrinogen III methyltransferase / synthase: Mspyr1_07220.
Step 7: Precorrin 2 => Sirohydrochlorin. Precorrin 2 + NAD+ <=> Sirohydrochlorin + NADH + H+ (R03947, EC 1.3.1.76). Catalysed by uroporphyrin-III C-methyltransferase / precorrin-2 dehydrogenase / sirohydrochlorin ferrochelatase: Mspyr1_33920.
Step 8: Sirohydrochlorin => Siroheme. Siroheme + 2 H+ <=> Fe2+ + Sirohydrochlorin (R02864, EC 4.99.1.4). Catalysed by uroporphyrin-III C-methyltransferase / precorrin-2 dehydrogenase / sirohydrochlorin ferrochelatase: Mspyr1_33920.

Reaction sequence 4
Step 1: Uroporphyrinogen III => Precorrin 2. Reaction R03194 (Mspyr1_33920, Mspyr1_07220), as in step 6 of reaction sequence 3.
Step 2: Precorrin 2 => Precorrin 3A. S-Adenosyl-L-methionine + Precorrin 2 <=> S-Adenosyl-L-homocysteine + Precorrin 3A + H+ (R03948, EC 2.1.1.130). Catalysed by precorrin-2 C20-methyltransferase / precorrin-3B C17-methyltransferase: precorrin-2 C20-methyltransferase (Mspyr1_24200).
Step 3: Precorrin 3A => Precorrin 3B. Precorrin 3A + Oxygen + NADH + H+ <=> Precorrin 3B + NAD+ + H2O (R05217, EC 1.14.13.83). Catalysed by precorrin-3B synthase: Mspyr1_24220.
Step 4: Precorrin 3B => Precorrin 4. S-Adenosyl-L-methionine + Precorrin 3B <=> S-Adenosyl-L-homocysteine + Precorrin 4 (R05180, EC 2.1.1.131). Catalysed by precorrin-2 C20-methyltransferase / precorrin-3B C17-methyltransferase: precorrin-2 C20-methyltransferase.
Step 5: Precorrin 4 => Precorrin 5. S-Adenosyl-L-methionine + Precorrin 4 <=> S-Adenosyl-L-homocysteine + Precorrin 5 (R05181, EC 2.1.1.133). Catalysed by precorrin-4/cobalt-precorrin-4 C11-methyltransferase: Mspyr1_04050.
Step 6: Precorrin 5 => Precorrin 6X. Precorrin 6X + Acetate + S-Adenosyl-L-homocysteine <=> Precorrin 5 + S-Adenosyl-L-methionine + H2O (R05219, EC 2.1.1.152). Catalysed by precorrin-6A synthase: Mspyr1_03950.
Step 7: Precorrin 6X => Precorrin 6Y. Precorrin 6Y + NADP+ <=> Precorrin 6X + NADPH + H+ (R05150, EC 1.3.1.54). Catalysed by precorrin-6A/cobalt-precorrin-6A reductase: Mspyr1_03970.
Step 8: Precorrin 6Y => Precorrin 8X. 2 S-Adenosyl-L-methionine + Precorrin 6Y <=> 2 S-Adenosyl-L-homocysteine + Precorrin 8X + CO2 (R05149, EC 2.1.1.132). Catalysed by precorrin-6B C5,15-methyltransferase / cobalt-precorrin-6B C5,C15-methyltransferase: Mspyr1_24170.
Step 9: Precorrin 8X <=> Hydrogenobyrinate (R05177, EC 5.4.99.61). Catalysed by precorrin-8X/cobalt-precorrin-8 methylmutase: Mspyr1_24210.
Step 10: Hydrogenobyrinate => Hydrogenobyrinate a,c diamide. Hydrogenobyrinate + 2 L-Glutamine + 2 ATP + 2 H2O <=> Hydrogenobyrinate a,c diamide + 2 Orthophosphate + 2 L-Glutamate + 2 ADP (R05224, EC 6.3.5.9). Catalysed by cobyrinic acid a,c-diamide synthase: hydrogenobyrinic acid a (Mspyr1_33930).
Step 11: Hydrogenobyrinate a,c diamide => Cob(II)yrinate a,c diamide. Hydrogenobyrinate a,c diamide + Cobalt ion + ATP + H2O <=> Cob(II)yrinate a,c diamide + Orthophosphate + ADP + H+ (R05227, EC 6.6.1.2). Catalysed by cobaltochelatase CobN: Mspyr1_24290.

Reaction sequence 5 (genes listed for only part of it)
Step 1: L-Glutamate => L-Glutamyl-tRNA(Glu). tRNA(Glu) + L-Glutamate + ATP <=> L-Glutamyl-tRNA(Glu) + Diphosphate + AMP (R05578, EC 6.1.1.17). Catalysed by glutamyl-tRNA synthetase: Mspyr1_35740, Mspyr1_49480.
Step 2: L-Glutamyl-tRNA(Glu) => (S)-4-Amino-5-oxopentanoate. Reaction R04109 (Mspyr1_07200), as in step 1 of reaction sequence 2.
Step 3: (S)-4-Amino-5-oxopentanoate => 5-Aminolevulinate. Reaction R02272 (Mspyr1_07340), as in step 2 of reaction sequence 2.
Step 4: 5-Aminolevulinate => Porphobilinogen. Reaction R00036 (Mspyr1_07230), as in step 3 of reaction sequence 2.
Step 5: Porphobilinogen => Hydroxymethylbilane. Reaction R00084 (Mspyr1_07210), as in step 4 of reaction sequence 2.
Step 6: Hydroxymethylbilane => Uroporphyrinogen III. Reaction R03165 (Mspyr1_03750, Mspyr1_07220), as in step 5 of reaction sequence 2.
Step 7: Uroporphyrinogen III => Coproporphyrinogen III. Reaction R03197 (Mspyr1_32640), as in step 6 of reaction sequence 2.
Step 8: Coproporphyrinogen III => Protoporphyrinogen IX. Reaction R03220 or R06895. No gene is listed for this step.
Step 9: Protoporphyrinogen IX => Protoporphyrin. Protoporphyrinogen IX + 3 Oxygen <=> Protoporphyrin + 3 Hydrogen peroxide (R03222, EC 1.3.3.4). Catalysed by protoporphyrinogen/coproporphyrinogen III oxidase: Mspyr1_32630.
Step 10: Protoporphyrin => Heme. Protoporphyrin + Fe2+ <=> Heme + 2 H+ (R00310, EC 4.98.1.1). Catalysed by protoporphyrin/coproporphyrin ferrochelatase: Mspyr1_30020.

Further reactions
  Cobalt-sirohydrochlorin => Cobalt-factor III. Cobalt-sirohydrochlorin + S-Adenosyl-L-methionine <=> Cobalt-factor III + S-Adenosyl-L-homocysteine (R05808, EC 2.1.1.151). Catalysed by precorrin-2 C20-methyltransferase / precorrin-3B C17-methyltransferase: precorrin-2 C20-methyltransferase.
  Cobalt-precorrin 4 => Cobalt-precorrin 5A. Cobalt-precorrin 4 + S-Adenosyl-L-methionine <=> Cobalt-precorrin 5A + S-Adenosyl-L-homocysteine (R05810, EC 2.1.1.271). Catalysed by precorrin-4/cobalt-precorrin-4 C11-methyltransferase: Mspyr1_04050.
  Cobalt-precorrin 6 => Cobalt-dihydro-precorrin 6. Cobalt-precorrin 6 + NADH + H+ <=> Cobalt-dihydro-precorrin 6 + NAD+ (R05812, EC 1.3.1.106). Catalysed by precorrin-6A/cobalt-precorrin-6A reductase: Mspyr1_03970.
  Cobalt-dihydro-precorrin 6 => Cobalt-precorrin 7. Cobalt-dihydro-precorrin 6 + S-Adenosyl-L-methionine <=> Cobalt-precorrin 7 + S-Adenosyl-L-homocysteine + CO2 (R07774, EC 2.1.1.196). Catalysed by precorrin-6B C5,15-methyltransferase / cobalt-precorrin-6B C5,C15-methyltransferase: Mspyr1_24170.
  Cobalt-precorrin 7 => Cobalt-precorrin 8. Cobalt-precorrin 7 + S-Adenosyl-L-methionine <=> Cobalt-precorrin 8 + S-Adenosyl-L-homocysteine (R07775, EC 2.1.1.289). Catalysed by precorrin-6B C5,15-methyltransferase / cobalt-precorrin-6B C5,C15-methyltransferase: Mspyr1_24170.
  Cobalt-precorrin 8 <=> Cobyrinate (R05814, EC 5.4.99.60). Catalysed by precorrin-8X/cobalt-precorrin-8 methylmutase: Mspyr1_24210.
  Cobyrinate => Cob(II)yrinate a,c diamide. Cobyrinate + 2 L-Glutamine + 2 ATP + 2 H2O <=> Cob(II)yrinate a,c diamide + 2 L-Glutamate + 2 ADP + 2 Orthophosphate (R05815, EC 6.3.5.11). Catalysed by cobyrinic acid a,c-diamide synthase: hydrogenobyrinic acid a.
  Cob(I)yrinate a,c diamide => Adenosyl cobyrinate a,c diamide. Cob(I)yrinate a,c diamide + ATP <=> Adenosyl cobyrinate a,c diamide + Triphosphate (R05220, EC 2.5.1.17). Catalysed by cob(I)alamin adenosyltransferase: Mspyr1_17530; cob(I)alamin adenosyltransferase: Mspyr1_33940.
  Uroporphyrinogen I => Coproporphyrinogen I. Uroporphyrinogen I <=> Coproporphyrinogen I + 4 CO2 (R04972, EC 4.1.1.37). Catalysed by uroporphyrinogen decarboxylase: Mspyr1_32640.
  Protoporphyrin => Magnesium protoporphyrin. ATP + Protoporphyrin + Magnesium cation + H2O <=> ADP + Orthophosphate + Magnesium protoporphyrin + 2 H+ (R03877, EC 6.6.1.1). Catalysed by magnesium chelatase subunit D: Mspyr1_33950; magnesium chelatase subunit I: Mspyr1_12760.
  Fe2+ => Fe3+. Oxygen + 4 Fe2+ + 4 H+ <=> 4 Fe3+ + 2 H2O (R00078, EC 1.16.3.1). Catalysed by bacterioferritin: Mspyr1_26500; bacterioferritin B: Mspyr1_50460; multicopper oxidase: Mspyr1_54320.
  Biliverdin => Bilirubin. Bilirubin + Oxidised coenzyme F420-(gamma-Glu)n <=> Biliverdin + Reduced coenzyme F420-(gamma-Glu)n (R12481, EC 1.3.98.-). Catalysed by F420H(2)-dependent biliverdin reductase: Mspyr1_24150.
  Heme => Heme O. Heme + H2O + trans,trans-Farnesyl diphosphate <=> Heme O + Diphosphate (R07411, EC 2.5.1.141). Catalysed by heme o synthase: Mspyr1_30340.
  Heme O => Heme A. Heme O + H2O + 2 Acceptor <=> Heme A + 2 Reduced acceptor (R07412, EC 1.17.99.9). Catalysed by heme a synthase: Mspyr1_30300.
  Heme => Biliverdin + Fe2+. Heme + 6 Reduced ferredoxin + 3 Oxygen + 6 H+ <=> Biliverdin + Fe2+ + CO + 6 Oxidized ferredoxin + 3 H2O (R11579, EC 1.14.15.20). Catalysed by heme oxygenase (biliverdin-producing, ferredoxin): Mspyr1_52000.
  Heme => Biliverdin-IX-delta + Fe2+. Heme + 3 Reduced acceptor + 3 Oxygen <=> Biliverdin-IX-delta + CO + Fe2+ + 3 Acceptor + 3 H2O (R11816, EC 1.14.99.58). Catalysed by heme oxygenase (biliverdin-IX-beta and delta-forming): Mspyr1_51030.
  Heme => Biliverdin-IX-beta + Fe2+. Heme + 3 Reduced acceptor + 3 Oxygen <=> Biliverdin-IX-beta + CO + Fe2+ + 3 Acceptor + 3 H2O (R11817, EC 1.14.99.58). Catalysed by heme oxygenase (biliverdin-IX-beta and delta-forming): Mspyr1_51030.
  Cob(I)alamin => Cobamide coenzyme. ATP + Cob(I)alamin <=> Triphosphate + Cobamide coenzyme (R01492, EC 2.5.1.17). Catalysed by cob(I)alamin adenosyltransferase: Mspyr1_17530; cob(I)alamin adenosyltransferase: Mspyr1_33940.
  Cobinamide => Adenosyl cobinamide. ATP + Cobinamide <=> Triphosphate + Adenosyl cobinamide (R07268, EC 2.5.1.17). Catalysed by cob(I)alamin adenosyltransferase: Mspyr1_17530; cob(I)alamin adenosyltransferase: Mspyr1_33940.

This pathway is Porphyrin metabolism - Mycolicibacterium gilvum Spyr1.
KEGG pathway msp00860
Class: Metabolism > Metabolism of cofactors and vitamins

Modules complete in this genome
  Cobalamin biosynthesis, cobyrinate a,c-diamide => cobalamin (M00122)
  Siroheme biosynthesis, glutamyl-tRNA => siroheme (M00846)
  Heme biosynthesis, bacteria, glutamyl-tRNA => coproporphyrin III => heme (M00926)
